One subsystem of EMBL GEMs Gottschalkia acidurici 9a, a genome-scale metabolic model of Gottschalkia acidurici 9a: 10 reactions and 9 genes.
The model file names no subsystems; reactions are grouped by the subsystem or pathway that their identifiers have in BiGG, VMH, KEGG or MetaCyc, so a group may be only a fragment of its pathway.

reaction | equation | compartment | EC | gene rule | PMID
Phosphoribosylpyrophosphate synthetase | ATP + Alpha-D-Ribose 5-phosphate ⇌ AMP + H+ + 5-Phospho-alpha-D-ribose 1-diphosphate | cytosol | 2.7.6.1 | WP_014968514.1 | -
ATP phosphoribosyltransferase | ATP + 5-Phospho-alpha-D-ribose 1-diphosphate → Diphosphate + 1-(5-Phosphoribosyl)-ATP | cytosol | 2.4.2.17 | WP_014967901.1 | -
Phosphoribosyl-ATP pyrophosphatase | H2O + 1-(5-Phosphoribosyl)-ATP → H+ + Diphosphate + 1-(5-Phosphoribosyl)-AMP | cytosol | 3.6.1.31 | - | -
Phosphoribosyl-AMP cyclohydrolase | H2O + 1-(5-Phosphoribosyl)-AMP → 1-(5-Phosphoribosyl)-5-[(5-phosphoribosylamino)methylideneamino]imidazole-4-carboxamide | cytosol | 3.5.4.19 | - | -
1-(5-phosphoribosyl)-5-[(5-phosphoribosylamino)methylideneamino)imidazole-4-carboxamide isomerase | 1-(5-Phosphoribosyl)-5-[(5-phosphoribosylamino)methylideneamino]imidazole-4-carboxamide ⇌ 5-[(5-phospho-1-deoxyribulos-1-ylamino)methylideneamino]-1-(5-phosphoribosyl)imidazole-4-carboxamide | cytosol | 5.3.1.16 | WP_014967897.1 | -
Imidazole-glycerol-3-phosphate synthase | L-Glutamine + 5-[(5-phospho-1-deoxyribulos-1-ylamino)methylideneamino]-1-(5-phosphoribosyl)imidazole-4-carboxamide → 5-Amino-1-(5-Phospho-D-ribosyl)imidazole-4-carboxamide + D-erythro-1-(Imidazol-4-yl)glycerol 3-phosphate + L-Glutamate + H+ | cytosol | 4.1.3.- | WP_014967896.1 and WP_014967898.1 | -
Imidazoleglycerol-phosphate dehydratase | D-erythro-1-(Imidazol-4-yl)glycerol 3-phosphate → H2O + 3-(Imidazol-4-yl)-2-oxopropyl phosphate | cytosol | 4.2.1.19 | WP_014967899.1 | -
Histidinol-phosphate transaminase | L-Glutamate + 3-(Imidazol-4-yl)-2-oxopropyl phosphate → 2-Oxoglutarate + L-Histidinol phosphate | cytosol | 2.6.1.9 | WP_014968986.1 | -
Histidinol-phosphatase | H2O + L-Histidinol phosphate → L-Histidinol + Phosphate | cytosol | 3.1.3.15 | WP_014967130.1 | -
Histidinol dehydrogenase | H2O + L-Histidinol + 2 NAD+ → 3 H+ + L-Histidine + 2 NADH | cytosol | 1.1.1.23 | WP_014967900.1 | -

Genes: WP_014967901.1, WP_014967900.1, WP_014967130.1, WP_014968986.1, WP_014967896.1, WP_014967898.1, WP_014967899.1, WP_014967897.1, WP_014968514.1

Subsystem: Histidine metabolism